Pathway: Peptidoglycan biosynthesis - Chryseobacterium sp. 6424
KEGG pathway chrz00550
Organism: Chryseobacterium sp. 6424 (Prokaryotes > Bacteria > Bacteroidota > Chryseobacterium)
Derived from the reference map by orthology, which does not show that the pathway is active here.
Class: Metabolism > Glycan biosynthesis and metabolism

Peptidoglycan is a macromolecule made of long aminosugar strands cross-linked by short peptides. It forms the cell wall in bacteria surrounding the cytoplasmic membrane. The glycan strands are typically comprised of repeating N-acetylglucosamine (GlcNAc) and N-acetylmuramic acid (MurNAc) disaccharides. Each MurNAc is linked to a peptide of three to five amino acid residues. Disaccharide subunits are first assembled on the cytoplasmic side of the bacterial membrane on a polyisoprenoid anchor (lipid I and II). Polymerization of disaccharide subunits by transglycosylases and cross-linking of glycan strands by transpeptidases occur on the other side of the membrane. Bacterial cell wall biosynthesis inhibitors form a major class of antibiotics.

Reactions:
  UDP-N-acetyl-alpha-D-glucosamine => UDP-N-acetyl-3-(1-carboxyvinyl)-D-glucosamine. Phosphoenolpyruvate + UDP-N-acetyl-alpha-D-glucosamine <=> UDP-N-acetyl-3-(1-carboxyvinyl)-D-glucosamine + Orthophosphate (R00660, EC 2.5.1.7). Catalysed by UDP-N-acetylglucosamine 1-carboxyvinyltransferase: murA (CO230_08145).
  UDP-N-acetyl-3-(1-carboxyvinyl)-D-glucosamine => UDP-N-acetylmuramate. UDP-N-acetylmuramate + NAD+ <=> UDP-N-acetyl-3-(1-carboxyvinyl)-D-glucosamine + NADH + H+ (R03191, EC 1.3.1.98). Catalysed by UDP-N-acetylmuramate dehydrogenase: CO230_09730.
  UDP-N-acetylmuramate => UDP-N-acetylmuramoyl-L-alanine. ATP + UDP-N-acetylmuramate + L-Alanine <=> ADP + Orthophosphate + UDP-N-acetylmuramoyl-L-alanine (R03193, EC 6.3.2.8). Catalysed by UDP-N-acetylmuramate--alanine ligase: CO230_11435, CO230_11930.
  UDP-N-acetylmuramoyl-L-alanine => UDP-N-acetylmuramoyl-L-alanyl-D-glutamate. ATP + UDP-N-acetylmuramoyl-L-alanine + D-Glutamate <=> ADP + Orthophosphate + UDP-N-acetylmuramoyl-L-alanyl-D-glutamate (R02783, EC 6.3.2.9). Catalysed by UDP-N-acetylmuramoylalanine--D-glutamate ligase: murD (CO230_11450).
  UDP-N-acetylmuramoyl-L-alanyl-gamma-D-glutamyl-L-lysine + D-Alanyl-D-alanine => UDPMurNAc(oyl-L-Ala-D-gamma-Glu-L-Lys-D-Ala-D-Ala). ATP + UDP-N-acetylmuramoyl-L-alanyl-gamma-D-glutamyl-L-lysine + D-Alanyl-D-alanine <=> ADP + Orthophosphate + UDPMurNAc(oyl-L-Ala-D-gamma-Glu-L-Lys-D-Ala-D-Ala) (R04573, EC 6.3.2.10). Catalysed by Alr-MurF fusion protein: CO230_11915; UDP-N-acetylmuramoyl-tripeptide--D-alanyl-D-alanine ligase: CO230_03655.
  UDPMurNAc(oyl-L-Ala-D-gamma-Glu-L-Lys-D-Ala-D-Ala) + di-trans,poly-cis-Undecaprenyl phosphate => MurAc(oyl-L-Ala-D-gamma-Glu-L-Lys-D-Ala-D-Ala)-diphospho-undecaprenol. UDPMurNAc(oyl-L-Ala-D-gamma-Glu-L-Lys-D-Ala-D-Ala) + di-trans,poly-cis-Undecaprenyl phosphate <=> UMP + MurAc(oyl-L-Ala-D-gamma-Glu-L-Lys-D-Ala-D-Ala)-diphospho-undecaprenol (R05629, EC 2.7.8.13). Catalysed by phospho-N-acetylmuramoyl-pentapeptide-transferase: CO230_11455.
  MurAc(oyl-L-Ala-D-gamma-Glu-L-Lys-D-Ala-D-Ala)-diphospho-undecaprenol => Undecaprenyl-diphospho-N-acetylmuramoyl-(N-acetylglucosamine)-L-alanyl-gamma-D-glutamyl-L-lysyl-D-alanyl-D-alanine. MurAc(oyl-L-Ala-D-gamma-Glu-L-Lys-D-Ala-D-Ala)-diphospho-undecaprenol + UDP-N-acetyl-alpha-D-glucosamine <=> Undecaprenyl-diphospho-N-acetylmuramoyl-(N-acetylglucosamine)-L-alanyl-gamma-D-glutamyl-L-lysyl-D-alanyl-D-alanine + UDP (R05662, EC 2.4.1.227). Catalysed by UDP-N-acetylglucosamine--N-acetylmuramyl-(pentapeptide) pyrophosphoryl-undecaprenol N-acetylglucosamine transferase: murG (CO230_11440).
  UDP-N-acetylmuramoyl-L-alanyl-D-glutamate => UDP-N-acetylmuramoyl-L-alanyl-gamma-D-glutamyl-meso-2,6-diaminopimelate. ATP + UDP-N-acetylmuramoyl-L-alanyl-D-glutamate + meso-2,6-Diaminoheptanedioate <=> ADP + Orthophosphate + UDP-N-acetylmuramoyl-L-alanyl-gamma-D-glutamyl-meso-2,6-diaminopimelate (R02788, EC 6.3.2.13). Catalysed by UDP-N-acetylmuramoyl-L-alanyl-D-glutamate--2,6-diaminopimelate ligase: CO230_11460.
  UDP-N-acetylmuramoyl-L-alanyl-gamma-D-glutamyl-meso-2,6-diaminopimelate + D-Alanyl-D-alanine => UDP-N-acetylmuramoyl-L-alanyl-D-glutamyl-6-carboxy-L-lysyl-D-alanyl-D-alanine. ATP + UDP-N-acetylmuramoyl-L-alanyl-gamma-D-glutamyl-meso-2,6-diaminopimelate + D-Alanyl-D-alanine <=> ADP + Orthophosphate + UDP-N-acetylmuramoyl-L-alanyl-D-glutamyl-6-carboxy-L-lysyl-D-alanyl-D-alanine (R04617, EC 6.3.2.10). Catalysed by Alr-MurF fusion protein: CO230_11915; UDP-N-acetylmuramoyl-tripeptide--D-alanyl-D-alanine ligase: CO230_03655.
  UDP-N-acetylmuramoyl-L-alanyl-D-glutamyl-6-carboxy-L-lysyl-D-alanyl-D-alanine + di-trans,poly-cis-Undecaprenyl phosphate => Undecaprenyl-diphospho-N-acetylmuramoyl-L-alanyl-D-glutamyl-meso-2,6-diaminopimeloyl-D-alanyl-D-alanine. UDP-N-acetylmuramoyl-L-alanyl-D-glutamyl-6-carboxy-L-lysyl-D-alanyl-D-alanine + di-trans,poly-cis-Undecaprenyl phosphate <=> UMP + Undecaprenyl-diphospho-N-acetylmuramoyl-L-alanyl-D-glutamyl-meso-2,6-diaminopimeloyl-D-alanyl-D-alanine (R05630, EC 2.7.8.13). Catalysed by phospho-N-acetylmuramoyl-pentapeptide-transferase: CO230_11455.
  Undecaprenyl-diphospho-N-acetylmuramoyl-L-alanyl-D-glutamyl-meso-2,6-diaminopimeloyl-D-alanyl-D-alanine => Undecaprenyl-diphospho-N-acetylmuramoyl-(N-acetylglucosamine)-L-alanyl-D-glutamyl-meso-2,6-diaminopimeloyl-D-alanyl-D-alanine. Undecaprenyl-diphospho-N-acetylmuramoyl-L-alanyl-D-glutamyl-meso-2,6-diaminopimeloyl-D-alanyl-D-alanine + UDP-N-acetyl-alpha-D-glucosamine <=> Undecaprenyl-diphospho-N-acetylmuramoyl-(N-acetylglucosamine)-L-alanyl-D-glutamyl-meso-2,6-diaminopimeloyl-D-alanyl-D-alanine + UDP (R05032, EC 2.4.1.227). Catalysed by UDP-N-acetylglucosamine--N-acetylmuramyl-(pentapeptide) pyrophosphoryl-undecaprenol N-acetylglucosamine transferase: murG.
  UDP-N-acetyl-3-(1-carboxyvinyl)-D-glucosamine => UDP-N-acetylmuramate. UDP-N-acetylmuramate + NADP+ <=> UDP-N-acetyl-3-(1-carboxyvinyl)-D-glucosamine + NADPH + H+ (R03192, EC 1.3.1.98). Catalysed by UDP-N-acetylmuramate dehydrogenase: CO230_09730.
  D-Alanine <=> D-Alanyl-D-alanine. ATP + 2 D-Alanine <=> ADP + Orthophosphate + D-Alanyl-D-alanine (R01150, EC 6.3.2.4). Catalysed by D-alanine-D-alanine ligase: CO230_09785.
  trans,trans-Farnesyl diphosphate => di-trans,poly-cis-Undecaprenyl diphosphate. trans,trans-Farnesyl diphosphate + 8 Isopentenyl diphosphate <=> di-trans,poly-cis-Undecaprenyl diphosphate + 8 Diphosphate (R06447, EC 2.5.1.31). Catalysed by undecaprenyl diphosphate synthase: CO230_00910.
  di-trans,poly-cis-Undecaprenyl diphosphate => di-trans,poly-cis-Undecaprenyl phosphate. di-trans,poly-cis-Undecaprenyl diphosphate + H2O <=> di-trans,poly-cis-Undecaprenyl phosphate + Orthophosphate (R05627, EC 3.6.1.27). Catalysed by undecaprenyl-diphosphatase: CO230_07035; undecaprenyl-diphosphatase: CO230_08220.

Other genes on the map:
  CO230_04295: monofunctional biosynthetic peptidoglycan transglycosylase [K03814; EC 2.4.99.28]
  CO230_00010: peptidoglycan glycosyltransferase [K05366; EC 2.4.99.28, 3.4.16.4]
  CO230_12010: peptidoglycan glycosyltransferase [K05366; EC 2.4.99.28, 3.4.16.4]
  CO230_00480: peptidoglycan glycosyltransferase [K05515; EC 3.4.16.4]
  CO230_11465: peptidoglycan glycosyltransferase [K03587; EC 3.4.16.4]
  dacB (CO230_04635): D-alanyl-D-alanine carboxypeptidase/D-alanyl-D-alanine-endopeptidase [K07259; EC 3.4.16.4, 3.4.21.-]
  dacB (CO230_07135): D-alanyl-D-alanine carboxypeptidase/D-alanyl-D-alanine-endopeptidase [K07259; EC 3.4.16.4, 3.4.21.-]
  CO230_04150: hypothetical protein [K04478; EC 2.4.99.28]
